One subsystem of AGORA2 Mycobacterium abscessus M152, a genome-scale metabolic model of Mycobacterium abscessus M152, version 2.01: 37 reactions and 73 genes.
Reactions are grouped by the subsystem they have in other AGORA2 strains.

reaction | equation | compartment | EC | gene rule | PMID
(S)-2-methylbutanoyl-CoA:enzyme N6-(dihydrolipoyl)lysine S-(2-methylbutanoyl)transferase | 2-methylbutanoyl-CoA(4-) + dihydrolipoamide <-> S-(2-Methylbutanoyl)-dihydrolipoamide + Coenzyme A | cytoplasm | 2.3.1.168 | Y1I_RS1000000125295 or Y1I_RS0112180 | -
3-methylbutanoyl-CoA:enzyme N6-(dihydrolipoyl)lysine | dihydrolipoamide + Isovaleryl-CoA <-> S-(2-Methylbutanoyl)-dihydrolipoamide + Coenzyme A | cytoplasm | 2.3.1.168 | Y1I_RS0112180 or Y1I_RS1000000125295 | -
(S)-2-methylbutanoyl-coa[c]:acceptor 2,3-oxidoreductase | 2-methylbutanoyl-CoA(4-) + Flavin adenine dinucleotide oxidized <-> 2-methylcrotonoyl-CoA(4-) + Flavin adenine dinucleotide reduced | cytoplasm | 1.3.8.1, 1.3.8.7, 1.3.99.12 | Y1I_RS0115350 or Y1I_RS0121255 | -
3-hydroxyisobutyryl-CoA hydrolase | (S)-3-Hydroxyisobutyryl-CoA + Water -> 3-hydroxy-2-methylpropanoate + Coenzyme A + proton | cytoplasm | 3.1.2.4 | Y1I_RS0115355 | -
3 hydroxyisobutyrate dehydrogenase | 3-hydroxy-2-methylpropanoate + Nicotinamide adenine dinucleotide -> 2-methyl-3-oxopropanoate + proton + Nicotinamide adenine dinucleotide - reduced | cytoplasm | 1.1.1.31 | Y1I_RS0115360 or Y1I_RS0120590 or Y1I_RS0115190 or Y1I_RS0123630 or Y1I_RS0123640 or Y1I_RS0110705 or Y1I_RS0116140 | -
methylmalonate-semialdehyde dehydrogenase | 2-methyl-3-oxopropanoate + Coenzyme A + Nicotinamide adenine dinucleotide -> Carbon dioxide + Nicotinamide adenine dinucleotide - reduced + Propanoyl-CoA | cytoplasm | 1.2.1.27 | Y1I_RS0115345 | -
(S)-2-methylbutanoyl-CoA:oxygen 2,3-oxidoreductase | 2 2-methylbutanoyl-CoA(4-) + O2 -> 2 2-methylcrotonoyl-CoA(4-) + 2 Water | cytoplasm | 1.3.8.1 | Y1I_RS0118940 or Y1I_RS0111025 or Y1I_RS0107700 or Y1I_RS0121140 or Y1I_RS0100350 or Y1I_RS0121250 or Y1I_RS0119675 or Y1I_RS0122020 or Y1I_RS0100355 or Y1I_RS0121890 or Y1I_RS0113790 or Y1I_RS0105820 or Y1I_RS0107695 or Y1I_RS0105410 or Y1I_RS0103900 or Y1I_RS0107985 or Y1I_RS0101510 or Y1I_RS0100345 or Y1I_RS0102750 or Y1I_RS0112205 or Y1I_RS0107895 | -
3-Methylbutanoyl-CoA:(acceptor) 2,3-oxidoreductase | Flavin adenine dinucleotide oxidized + Isovaleryl-CoA <-> 3-methylbut-2-enoyl-CoA(4-) + Flavin adenine dinucleotide reduced | cytoplasm | 1.3.8.4 | Y1I_RS0119690 or Y1I_RS0102730 or Y1I_RS0102830 or Y1I_RS0120360 | -
Methylcrotonyl-CoA carboxylase | 3-methylbut-2-enoyl-CoA(4-) + ATP + Bicarbonate <-> trans-3-methylglutaconyl-CoA(5-) + ADP + proton + hydrogenphosphate | cytoplasm | 6.4.1.4 | Y1I_RS0102825 or Y1I_RS0120355 or Y1I_RS0119680 or (unknown gene and (Y1I_RS0119685 or Y1I_RS0102820 or Y1I_RS0107960 or Y1I_RS0120350)) | -
(S)-3-Hydroxy-3-methylglutaryl-CoA hydro-lyase | Hydroxymethylglutaryl-CoA <-> trans-3-methylglutaconyl-CoA(5-) + Water | cytoplasm | 4.2.1.18 | Y1I_RS0119670 | -
acyl-CoA dehydrogenase (Isobutiryl-CoA) | 2 isobutyryl-CoA(4-) + O2 -> 2 2-Methylprop-2-enoyl-CoA + 2 Water | cytoplasm | 1.3.8.1 | Y1I_RS0105820 or Y1I_RS0100355 or Y1I_RS0121890 or Y1I_RS0113790 or Y1I_RS0119675 or Y1I_RS0122020 or Y1I_RS0107895 or Y1I_RS0102750 or Y1I_RS0112205 or Y1I_RS0107985 or Y1I_RS0100345 or Y1I_RS0101510 or Y1I_RS0105410 or Y1I_RS0107695 or Y1I_RS0103900 | -
2-Methylpropanoyl-coa[c]:(acceptor) 2,3-oxidoreductase | Flavin adenine dinucleotide oxidized + isobutyryl-CoA(4-) <-> 2-Methylprop-2-enoyl-CoA + Flavin adenine dinucleotide reduced | cytoplasm | 1.3.8.1, 1.3.8.7, 1.3.99.12 | Y1I_RS0115350 or Y1I_RS0121255 | -
dihydroxy-acid dehydratase (2,3-dihydroxy-3-methylbutanoate) | (R)-2,3-Dihydroxy-3-methylbutanoate -> 3-methyl-2-oxobutanoate + Water | cytoplasm | 4.2.1.9 | 1176125.3.3952.peg or 1176125.3.4049.peg | -
3-methyl-2-oxobutanoate synthase | 3-Carboxy-3-hydroxy-4-methylpentanoate + Coenzyme A + proton <-> 3-methyl-2-oxobutanoate + Acetyl-CoA + Water | cytoplasm | 2.3.3.13, 4.1.3.12 | 1176125.3.293.peg | -
Valine Transaminase | 2-Oxoglutarate + L-valine <-> 3-methyl-2-oxobutanoate + L-glutamate | cytoplasm | 2.6.1.42, 2.6.1.6 | 1176125.3.684_18.peg | -
Valine-pyruvate aminotransferase, reversible | Pyruvate + L-valine <-> 3-methyl-2-oxobutanoate + L-alanine | cytoplasm | 2.6.1.66 | 1176125.3.2638.peg | -
Isoleucine Transaminase | 2-Oxoglutarate + L-isoleucine <-> 3-methyl-2-oxopentanoate + L-glutamate | cytoplasm | 2.6.1.42 | 1176125.3.684_18.peg | -
Leucine Transaminase | 2-Oxoglutarate + L-leucine <-> 4-methyl-2-oxopentanoate + L-glutamate | cytoplasm | 2.6.1.42, 2.6.1.6, 2.6.1.67 | 1176125.3.684_18.peg | -
2-methylpropanoyl-coa[c]:enzyme N6-(dihydrolipoyl)lysine | dihydrolipoamide + isobutyryl-CoA(4-) <-> S-(2-Methylpropanoyl)-dihydrolipoamide + Coenzyme A | cytoplasm | 2.3.1.168 | Y1I_RS0112180 or Y1I_RS1000000125295 | -
(2R,3S)-3-methylmalate:NAD+ oxidoreductase | D-erythro-3-Methylmalate + Nicotinamide adenine dinucleotide -> 2-Oxobutanoate + Carbon dioxide + Nicotinamide adenine dinucleotide - reduced | cytoplasm | - | 1176125.3.1350.peg | -
(S)-2-Aceto-2-hydroxybutanoate pyruvate-lyase (carboxylating) | 2-Oxobutanoate + Hydroxy ethyl Thiamin diphosphate <-> (S)-2-Aceto-2-hydroxybutanoate + Thiamine diphosphate | cytoplasm | 2.2.1.6 | 1176125.3.1363_7.peg or 1176125.3.1364_6.peg | -
(S)-2-Aceto-2-hydroxybutanoate isomerase | (S)-2-Aceto-2-hydroxybutanoate <-> (R)-3-Hydroxy-3-methyl-2-oxopentanoate | cytoplasm | 1.1.1.86, 5.4.99.3 | Y1I_RS0106800 | -
(R)-2,3-Dihydroxy-3-methylpentanoate:NADP+ oxidoreductase | (R)-2,3-Dihydroxy-3-methylpentanoate + Nicotinamide adenine dinucleotide phosphate <-> (R)-3-Hydroxy-3-methyl-2-oxopentanoate + proton + Nicotinamide adenine dinucleotide phosphate - reduced | cytoplasm | 1.1.1.86 | Y1I_RS0106800 | -
ketol-acid reductoisomerase (2-Acetolactate) | (S)-2-Aceto-2-hydroxybutanoate + proton + Nicotinamide adenine dinucleotide phosphate - reduced <-> (R)-2,3-Dihydroxy-3-methylpentanoate + Nicotinamide adenine dinucleotide phosphate | cytoplasm | 1.1.1.86 | 1176125.3.1362.peg | -
Dihydroxy-acid dehydratase (2,3-dihydroxy-3-methylpentanoate) | (R)-2,3-Dihydroxy-3-methylpentanoate -> 3-methyl-2-oxopentanoate + Water | cytoplasm | 4.2.1.9 | 1176125.3.3952.peg or 1176125.3.4049.peg | -
pyruvatethiamin diphosphate acetaldehydetransferase | proton + Pyruvate + Thiamine diphosphate -> Carbon dioxide + Hydroxy ethyl Thiamin diphosphate | cytoplasm | 2.2.1.6 | (Y1I_RS0106810 and Y1I_RS0106805) or Y1I_RS0103795 or (Y1I_RS0112175 and Y1I_RS0112170) | -
2-Acetolactate pyruvate-lyase (carboxylating) | (S)-2-Acetolactate + Thiamine diphosphate <-> Hydroxy ethyl Thiamin diphosphate + Pyruvate | cytoplasm | 2.2.1.6 | 1176125.3.1363_7.peg or 1176125.3.1364_6.peg | -
Lipoamide synthase | S-Acetyldihydrolipoamide + Thiamine diphosphate -> Hydroxy ethyl Thiamin diphosphate + lipoamide | cytoplasm | 1.2.4.1 | Y1I_RS0103795 or (Y1I_RS0112175 and Y1I_RS0112170) | -
3-isopropylmalate dehydrogenase (EC 1.1.1.85) | 3-Carboxy-2-hydroxy-4-methylpentanoate + Nicotinamide adenine dinucleotide <-> 3-Carboxy-4-methyl-2-oxopentanoate + proton + Nicotinamide adenine dinucleotide - reduced | cytoplasm | 1.1.1.85 | 1176125.3.1350.peg | -
2-Oxo-4-methyl-3-carboxypentanoate decarboxylation | 3-Carboxy-4-methyl-2-oxopentanoate + proton -> 4-methyl-2-oxopentanoate + Carbon dioxide | cytoplasm | 1.1.1.85 | - | -
3-isopropylmalate dehydratase | 3-Carboxy-2-hydroxy-4-methylpentanoate <-> 2-Isopropylmaleate + Water | cytoplasm | 4.2.1.33 | 1176125.3.1340_16.peg or 1176125.3.1341_15.peg | -
2-isopropylmalate hydratase | 2-Isopropylmaleate + Water <-> 3-Carboxy-3-hydroxy-4-methylpentanoate | cytoplasm | 4.2.1.33 | 1176125.3.1340_16.peg or 1176125.3.1341_15.peg | -
ketol-acid reductoisomerase (2,3-dihydroxy-3-methylbutanoate) | (R)-2,3-Dihydroxy-3-methylbutanoate + Nicotinamide adenine dinucleotide phosphate <-> (S)-2-Acetolactate + proton + Nicotinamide adenine dinucleotide phosphate - reduced | cytoplasm | 1.1.1.86 | 1176125.3.1362.peg | -
(S)-2-Acetolactate isomerase | (S)-2-Acetolactate <-> 2-Oxo-3-hydroxyisovalerate | cytoplasm | 5.4.99.3, 1.1.1.86 | 1176125.3.1362.peg | -
ketol-acid reductoisomerase (2,3-dihydroxy-3-methylbutanoate) | (R)-2,3-Dihydroxy-3-methylbutanoate + Nicotinamide adenine dinucleotide phosphate <-> 2-Oxo-3-hydroxyisovalerate + proton + Nicotinamide adenine dinucleotide phosphate - reduced | cytoplasm | 1.1.1.86 | 1176125.3.1362.peg | -
2-Methylacetyl-CoA thiolase | 2-methylacetoacetyl-CoA(4-) + Coenzyme A -> Acetyl-CoA + Propanoyl-CoA | cytoplasm | 2.3.1.16 | Y1I_RS0116145 or Y1I_RS0116210 or Y1I_RS0123050 or Y1I_RS0115330 or Y1I_RS0100320 or Y1I_RS0109750 or Y1I_RS0103895 or Y1I_RS0120810 or Y1I_RS0101260 or Y1I_RS0119320 | -
methylmalonate-semialdehyde dehydrogenase (malonic semialdehyde) | Coenzyme A + 3-oxopropanoate + Nicotinamide adenine dinucleotide -> Acetyl-CoA + Carbon dioxide + Nicotinamide adenine dinucleotide - reduced | cytoplasm | 1.2.1.27 | Y1I_RS0115345 | -

Subsystem: Valine, leucine, and isoleucine metabolism